Alternate Carbon and Nitrogen source, Amines and Polyamines Metabolism in an organism or community that the file does not name
Subsystem of SRR9220595.asm1 (Gibbons-Lab/2021_microbiome_course_data), a genome-scale metabolic model of an organism or community that the file does not name. It holds 21 reactions and 13 genes.
The model file names no subsystems; reactions are grouped by the subsystem or pathway that their identifiers have in BiGG, VMH, KEGG or MetaCyc, so a group may be only a fragment of its pathway.

- Betaine aldehyde + H2O + NADP+ → Glycine betaine + 2 H+ + NADPH in the cytosol. Betaine-aldehyde dehydrogenase (EC 1.2.1.8), encoded by k141_116_24. Rhea 30067, 30068; KEGG R02566; MetaNetX MNXR96238.
- Glycine betaine + H2O + O2 → N,N-Dimethylglycine + Formaldehyde + Hydrogen peroxide in the cytosol. Glycine betaine demethylase, encoded by k141_139_116.
- N,N-Dimethylglycine + H2O + NAD+ ⇌ Formaldehyde + H+ + NADH + Sarcosine in the cytosol. Dimethylglycine dehydrogenase, encoded by k141_467_76 and k141_745_74.
- O2 + Sarcosine + 5,6,7,8-Tetrahydrofolate → Glycine + Hydrogen peroxide + 5,10-Methylenetetrahydrofolate in the cytosol. Sarcosine oxidase  tetrahydrofolate dependent, encoded by k141_253_26.
- Choline sulfate + H2O → Choline + H+ + Sulfate in the cytosol. CHOLINE-SULFATASE-RXN (EC 3.1.6.6), no gene assigned. Rhea 20820, 20821; KEGG R01028; MetaNetX MNXR96704.
- Creatine cytosol + H2O → Sarcosine + Urea in the cytosol. Creatinase, encoded by k141_429_45.
- L-Carnitine + NAD+ → 3 dehydrocarnitine + H+ + NADH in the cytosol. Carnitine 3 dehydrogenase, no gene assigned.
- 3 dehydrocarnitine + Succinyl-CoA → 3 dehydrocarnitine coenzyme A + Succinate in the cytosol. 3 oxoacid CoA transferase  Succinyl CoA dehydrocarnitine, encoded by k141_219_12 and k141_219_13.
- CoA + 3 dehydrocarnitine coenzyme A ⇌ Acetyl-CoA + Glycine betaine coenzyme A in the cytosol. Glycine betaine CoA C acetyltransferase, encoded by k141_221_11.
- Glycine betaine coenzyme A + H2O → CoA + Glycine betaine + H+ in the cytosol. Glycine betaine CoA thioesterase, no gene assigned.
- Gamma glutamyl gamma delta Aminovalerate acid + H2O → 5-Aminopentanoate + L-Glutamate in the cytosol. Gamma glutamyl delta amino valeric acid hydrolase, encoded by k141_106_75.
- 1,5-Diaminopentane + ATP + L-Glutamate → ADP + Gamma glutamyl cadaverine synthase + H+ + Phosphate in the cytosol. Gamma glutamyl cadaverine synthase, encoded by k141_106_76.
- Gamma glutamyl cadaverine synthase + H2O + O2 → Gamma glutamyl delta Aminopentanal + Hydrogen peroxide + Ammonium in the cytosol. Gamma glutamyl cadaverine oxidase, encoded by k141_106_72.
- Gamma glutamyl delta Aminopentanal + H2O + NAD+ ⇌ Gamma glutamyl gamma delta Aminovalerate acid + 2 H+ + NADH in the cytosol. Gamma glutamyl delta aminovalerate dehydrogenase, encoded by k141_106_73.
- 1 3 Diaminopropane + ATP + L-Glutamate → ADP + Gamma glutamyl diaminopropane + H+ + Phosphate in the cytosol. Gamma glutamyl diaminopropane synthase, encoded by k141_106_76.
- Gamma glutamyl diaminopropane + H2O + O2 → Gamma glutamyl beta Aminopropion aldehyde + Hydrogen peroxide + Ammonium in the cytosol. Gamma glutamyl diaminopropane oxidase, encoded by k141_106_72.
- Gamma glutamyl beta Aminopropion aldehyde + H2O + NAD+ ⇌ Gamma glutamyl gamma beta Aminopropionate + 2 H+ + NADH in the cytosol. Gamma glutamyl beta aminopropionate dehydrogenase, encoded by k141_106_73.
- Gamma glutamyl gamma beta Aminopropionate + H2O → Beta-Alanine + L-Glutamate in the cytosol. Gamma glutamyl beta aminopropionic acid hydrolase, encoded by k141_106_75.
- ATP + L-Glutamate + Spermidine → ADP + Gamma glutamyl spermidine + H+ + Phosphate in the cytosol. Gamma glutamyl spermidine synthase, encoded by k141_106_76.
- Gamma glutamyl spermidine + H2O + O2 → 1 3 Diaminopropane + Gamma-glutamyl-gamma-butyraldehyde + Hydrogen peroxide in the cytosol. Gamma glutamyl spermidine oxidase, encoded by k141_106_72.
- Gamma-glutamyl-gamma-butyraldehyde + H2O + NAD+ ⇌ Gamma-glutamyl-gamma aminobutyric acid + 2 H+ + NADH in the cytosol. Gamma glutamyl gamma aminobutyric acid dehydrogenase, encoded by k141_106_73.

Genes: k141_116_24, k141_429_45, k141_467_76, k141_745_74, k141_139_116, k141_106_75, k141_106_73, k141_106_72, k141_106_76, k141_221_11, k141_219_12, k141_219_13, k141_253_26